Pathway: Peptidoglycan biosynthesis - Escherichia coli W
KEGG pathway elw00550
Organism: Escherichia coli W (Prokaryotes > Bacteria > Enterobacteria > Escherichia)
The steps and any description are KEGG's general ones. This genome's genes are matched to them by orthology.
Class: Metabolism > Glycan biosynthesis and metabolism

[Reactions]
* UDP-N-acetyl-alpha-D-glucosamine => UDP-N-acetyl-3-(1-carboxyvinyl)-D-glucosamine. Phosphoenolpyruvate + UDP-N-acetyl-alpha-D-glucosamine <=> UDP-N-acetyl-3-(1-carboxyvinyl)-D-glucosamine + Orthophosphate (R00660, EC 2.5.1.7). Catalysed by UDP-N-acetylglucosamine 1-carboxyvinyltransferase: murA (ECW_m3461).
* UDP-N-acetyl-3-(1-carboxyvinyl)-D-glucosamine => UDP-N-acetylmuramate. UDP-N-acetylmuramate + NAD+ <=> UDP-N-acetyl-3-(1-carboxyvinyl)-D-glucosamine + NADH + H+ (R03191, EC 1.3.1.98). Catalysed by UDP-N-acetylmuramate dehydrogenase: murB (ECW_m4330).
* UDP-N-acetylmuramate => UDP-N-acetylmuramoyl-L-alanine. ATP + UDP-N-acetylmuramate + L-Alanine <=> ADP + Orthophosphate + UDP-N-acetylmuramoyl-L-alanine (R03193, EC 6.3.2.8). Catalysed by UDP-N-acetylmuramate--alanine ligase: murC (ECW_m0090).
* UDP-N-acetylmuramoyl-L-alanine => UDP-N-acetylmuramoyl-L-alanyl-D-glutamate. ATP + UDP-N-acetylmuramoyl-L-alanine + D-Glutamate <=> ADP + Orthophosphate + UDP-N-acetylmuramoyl-L-alanyl-D-glutamate (R02783, EC 6.3.2.9). Catalysed by UDP-N-acetylmuramoylalanine--D-glutamate ligase: murD (ECW_m0087).
* UDP-N-acetylmuramoyl-L-alanyl-gamma-D-glutamyl-L-lysine + D-Alanyl-D-alanine => UDPMurNAc(oyl-L-Ala-D-gamma-Glu-L-Lys-D-Ala-D-Ala). ATP + UDP-N-acetylmuramoyl-L-alanyl-gamma-D-glutamyl-L-lysine + D-Alanyl-D-alanine <=> ADP + Orthophosphate + UDPMurNAc(oyl-L-Ala-D-gamma-Glu-L-Lys-D-Ala-D-Ala) (R04573, EC 6.3.2.10). Catalysed by UDP-N-acetylmuramoyl-tripeptide--D-alanyl-D-alanine ligase: murF (ECW_m0085).
* UDPMurNAc(oyl-L-Ala-D-gamma-Glu-L-Lys-D-Ala-D-Ala) + di-trans,poly-cis-Undecaprenyl phosphate => MurAc(oyl-L-Ala-D-gamma-Glu-L-Lys-D-Ala-D-Ala)-diphospho-undecaprenol. UDPMurNAc(oyl-L-Ala-D-gamma-Glu-L-Lys-D-Ala-D-Ala) + di-trans,poly-cis-Undecaprenyl phosphate <=> UMP + MurAc(oyl-L-Ala-D-gamma-Glu-L-Lys-D-Ala-D-Ala)-diphospho-undecaprenol (R05629, EC 2.7.8.13). Catalysed by phospho-N-acetylmuramoyl-pentapeptide-transferase: mraY (ECW_m0086).
* MurAc(oyl-L-Ala-D-gamma-Glu-L-Lys-D-Ala-D-Ala)-diphospho-undecaprenol => Undecaprenyl-diphospho-N-acetylmuramoyl-(N-acetylglucosamine)-L-alanyl-gamma-D-glutamyl-L-lysyl-D-alanyl-D-alanine. MurAc(oyl-L-Ala-D-gamma-Glu-L-Lys-D-Ala-D-Ala)-diphospho-undecaprenol + UDP-N-acetyl-alpha-D-glucosamine <=> Undecaprenyl-diphospho-N-acetylmuramoyl-(N-acetylglucosamine)-L-alanyl-gamma-D-glutamyl-L-lysyl-D-alanyl-D-alanine + UDP (R05662, EC 2.4.1.227). Catalysed by UDP-N-acetylglucosamine--N-acetylmuramyl-(pentapeptide) pyrophosphoryl-undecaprenol N-acetylglucosamine transferase: murG (ECW_m0089).
* UDP-N-acetylmuramoyl-L-alanyl-D-glutamate => UDP-N-acetylmuramoyl-L-alanyl-gamma-D-glutamyl-meso-2,6-diaminopimelate. ATP + UDP-N-acetylmuramoyl-L-alanyl-D-glutamate + meso-2,6-Diaminoheptanedioate <=> ADP + Orthophosphate + UDP-N-acetylmuramoyl-L-alanyl-gamma-D-glutamyl-meso-2,6-diaminopimelate (R02788, EC 6.3.2.13). Catalysed by UDP-N-acetylmuramoyl-L-alanyl-D-glutamate--2,6-diaminopimelate ligase: murE (ECW_m0084).
* UDP-N-acetylmuramoyl-L-alanyl-gamma-D-glutamyl-meso-2,6-diaminopimelate + D-Alanyl-D-alanine => UDP-N-acetylmuramoyl-L-alanyl-D-glutamyl-6-carboxy-L-lysyl-D-alanyl-D-alanine. ATP + UDP-N-acetylmuramoyl-L-alanyl-gamma-D-glutamyl-meso-2,6-diaminopimelate + D-Alanyl-D-alanine <=> ADP + Orthophosphate + UDP-N-acetylmuramoyl-L-alanyl-D-glutamyl-6-carboxy-L-lysyl-D-alanyl-D-alanine (R04617, EC 6.3.2.10). Catalysed by UDP-N-acetylmuramoyl-tripeptide--D-alanyl-D-alanine ligase: murF.
* UDP-N-acetylmuramoyl-L-alanyl-D-glutamyl-6-carboxy-L-lysyl-D-alanyl-D-alanine + di-trans,poly-cis-Undecaprenyl phosphate => Undecaprenyl-diphospho-N-acetylmuramoyl-L-alanyl-D-glutamyl-meso-2,6-diaminopimeloyl-D-alanyl-D-alanine. UDP-N-acetylmuramoyl-L-alanyl-D-glutamyl-6-carboxy-L-lysyl-D-alanyl-D-alanine + di-trans,poly-cis-Undecaprenyl phosphate <=> UMP + Undecaprenyl-diphospho-N-acetylmuramoyl-L-alanyl-D-glutamyl-meso-2,6-diaminopimeloyl-D-alanyl-D-alanine (R05630, EC 2.7.8.13). Catalysed by phospho-N-acetylmuramoyl-pentapeptide-transferase: mraY.
* Undecaprenyl-diphospho-N-acetylmuramoyl-L-alanyl-D-glutamyl-meso-2,6-diaminopimeloyl-D-alanyl-D-alanine => Undecaprenyl-diphospho-N-acetylmuramoyl-(N-acetylglucosamine)-L-alanyl-D-glutamyl-meso-2,6-diaminopimeloyl-D-alanyl-D-alanine. Undecaprenyl-diphospho-N-acetylmuramoyl-L-alanyl-D-glutamyl-meso-2,6-diaminopimeloyl-D-alanyl-D-alanine + UDP-N-acetyl-alpha-D-glucosamine <=> Undecaprenyl-diphospho-N-acetylmuramoyl-(N-acetylglucosamine)-L-alanyl-D-glutamyl-meso-2,6-diaminopimeloyl-D-alanyl-D-alanine + UDP (R05032, EC 2.4.1.227). Catalysed by UDP-N-acetylglucosamine--N-acetylmuramyl-(pentapeptide) pyrophosphoryl-undecaprenol N-acetylglucosamine transferase: murG.
* UDP-N-acetyl-3-(1-carboxyvinyl)-D-glucosamine => UDP-N-acetylmuramate. UDP-N-acetylmuramate + NADP+ <=> UDP-N-acetyl-3-(1-carboxyvinyl)-D-glucosamine + NADPH + H+ (R03192, EC 1.3.1.98). Catalysed by UDP-N-acetylmuramate dehydrogenase: murB.
* D-Alanine <=> D-Alanyl-D-alanine. ATP + 2 D-Alanine <=> ADP + Orthophosphate + D-Alanyl-D-alanine (R01150, EC 6.3.2.4). Catalysed by D-alanine-D-alanine ligase: ddlB (ECW_m0091), ddlA (ECW_m0451).
* trans,trans-Farnesyl diphosphate => di-trans,poly-cis-Undecaprenyl diphosphate. trans,trans-Farnesyl diphosphate + 8 Isopentenyl diphosphate <=> di-trans,poly-cis-Undecaprenyl diphosphate + 8 Diphosphate (R06447, EC 2.5.1.31). Catalysed by undecaprenyl diphosphate synthase: uppS (ECW_m0170).
* di-trans,poly-cis-Undecaprenyl diphosphate => di-trans,poly-cis-Undecaprenyl phosphate. di-trans,poly-cis-Undecaprenyl diphosphate + H2O <=> di-trans,poly-cis-Undecaprenyl phosphate + Orthophosphate (R05627, EC 3.6.1.27). Catalysed by undecaprenyl-diphosphatase: uppP (ECW_m3324); undecaprenyl-diphosphatase: ybjG (ECW_m0899).

[Other genes on the map]
* mtgA (ECW_m3480): biosynthetic peptidoglycan transglycosylase [K03814; EC 2.4.99.28]
* mrcA (ECW_m3651): fused penicillin-binding protein 1a: murein transglycosylase/murein transpeptidase [K05366; EC 2.4.99.28, 3.4.16.4]
* mrcB (ECW_m0146): fused glycosyl transferase and transpeptidase [K05365; EC 2.4.99.28, 3.4.16.4]
* pbpC (ECW_m2744): fused transglycosylase/transpeptidase [K05367; EC 2.4.99.28]
* mrdA (ECW_m0689): transpeptidase involved in peptidoglycan synthesis (penicillin-binding protein 2) [K05515; EC 3.4.16.4]
* ftsI (ECW_m0083): transpeptidase involved in septal peptidoglycan synthesis (penicillin-binding protein 3) [K03587; EC 3.4.16.4]
* dacC (ECW_m0897): D-alanyl-D-alanine carboxypeptidase (penicillin-binding protein 6a) [K07258; EC 3.4.16.4]
* dacA (ECW_m0686): D-alanyl-D-alanine carboxypeptidase (penicillin-binding protein 5) [K07258; EC 3.4.16.4]
* dacD (ECW_m2169): D-alanyl-D-alanine carboxypeptidase (penicillin-binding protein 6b) [K07258; EC 3.4.16.4]
* dacB (ECW_m3454): D-alanyl-D-alanine carboxypeptidase [K07259; EC 3.4.16.4, 3.4.21.-]
* yfeW (ECW_m2658): predicted periplasmic esterase [K21469; EC 3.4.16.4]
